A KEGG organism pathway
Organism: Flavonifractor plautii (Prokaryotes > Bacteria > Clostridia > Flavonifractor) (part 3 of 5)
Genes are placed on KEGG's reference pathway by orthology. The organism may not use every step.

Reaction sequence 40 (genes listed for only part of it):
6. Hydroxymethylbilane <=> Uroporphyrinogen III. Hydroxymethylbilane <=> Uroporphyrinogen III + H2O (R03165, EC 4.2.1.75). Catalysed by uroporphyrinogen III methyltransferase / synthase: A4U99_04175.
7. Uroporphyrinogen III <=> Coproporphyrinogen III. Reaction R03197. No gene is listed for this step.
8. Coproporphyrinogen III <=> Protoporphyrinogen IX. Reaction R03220 or R06895. No gene is listed for this step.
9. Protoporphyrinogen IX <=> Protoporphyrin. Reaction R03222 or R09489 or R12605. No gene is listed for this step.
10. Protoporphyrin <=> Heme. Reaction R00310. No gene is listed for this step.

Reaction sequence 41 (genes listed for only part of it):
1. Malonyl-[acyl-carrier protein] <=> Malonyl-[acp] methyl ester. Reaction R09543. No gene is listed for this step.
2. Malonyl-[acp] methyl ester <=> 3-Ketoglutaryl-[acp] methyl ester. Malonyl-[acp] methyl ester + Malonyl-[acyl-carrier protein] <=> 3-Ketoglutaryl-[acp] methyl ester + CO2 + Acyl-carrier protein (R10115, EC 2.3.1.179). Catalysed by 3-oxoacyl-[acyl-carrier-protein] synthase II: A4U99_11880.
3. 3-Ketoglutaryl-[acp] methyl ester <=> 3-Hydroxyglutaryl-[acp] methyl ester. 3-Ketoglutaryl-[acp] methyl ester + NADPH + H+ <=> 3-Hydroxyglutaryl-[acp] methyl ester + NADP+ (R10116, EC 1.1.1.100). Catalysed by 3-oxoacyl-[acyl-carrier protein] reductase: A4U99_06830, A4U99_11875, A4U99_17540.
4. 3-Hydroxyglutaryl-[acp] methyl ester <=> Enoylglutaryl-[acp] methyl ester. 3-Hydroxyglutaryl-[acp] methyl ester <=> Enoylglutaryl-[acp] methyl ester + H2O (R10117, EC 4.2.1.59). Catalysed by 3-hydroxyacyl-[acyl-carrier-protein] dehydratase: A4U99_00490, A4U99_11885.
5. Enoylglutaryl-[acp] methyl ester <=> Glutaryl-[acp] methyl ester. Reaction R10118. No gene is listed for this step.
6. Glutaryl-[acp] methyl ester <=> 3-Ketopimeloyl-[acp] methyl ester. Glutaryl-[acp] methyl ester + Malonyl-[acyl-carrier protein] <=> 3-Ketopimeloyl-[acp] methyl ester + CO2 + Acyl-carrier protein (R10119, EC 2.3.1.179). Catalysed by 3-oxoacyl-[acyl-carrier-protein] synthase II: A4U99_11880.
7. 3-Ketopimeloyl-[acp] methyl ester <=> 3-Hydroxypimeloyl-[acp] methyl ester. 3-Ketopimeloyl-[acp] methyl ester + NADPH + H+ <=> 3-Hydroxypimeloyl-[acp] methyl ester + NADP+ (R10120, EC 1.1.1.100). Catalysed by 3-oxoacyl-[acyl-carrier protein] reductase: A4U99_06830, A4U99_11875, A4U99_17540.
8. 3-Hydroxypimeloyl-[acp] methyl ester <=> Enoylpimeloyl-[acp] methyl ester. 3-Hydroxypimeloyl-[acp] methyl ester <=> Enoylpimeloyl-[acp] methyl ester + H2O (R10121, EC 4.2.1.59). Catalysed by 3-hydroxyacyl-[acyl-carrier-protein] dehydratase: A4U99_00490, A4U99_11885.
9. Enoylpimeloyl-[acp] methyl ester <=> Pimeloyl-[acyl-carrier protein] methyl ester. Reaction R10122. No gene is listed for this step.
10. Pimeloyl-[acyl-carrier protein] methyl ester <=> Pimeloyl-[acyl-carrier protein]. Reaction R09725. No gene is listed for this step.

Reaction sequence 42 (genes listed for only part of it):
1. AMP <=> IMP. Reaction R00181. No gene is listed for this step.
2. IMP <=> Inosine. IMP + H2O <=> Inosine + Orthophosphate (R01126, EC 3.1.3.5). Catalysed by 2',3'-cyclic-nucleotide 2'-phosphodiesterase / 3'-nucleotidase / 5'-nucleotidase: A4U99_00965, A4U99_02900; 5'-nucleotidase / UDP-sugar diphosphatase: A4U99_16375.
3. From the substrate of step 1: AMP <=> Adenosine. AMP + H2O <=> Adenosine + Orthophosphate (R00183, EC 3.1.3.5). Catalysed by 2',3'-cyclic-nucleotide 2'-phosphodiesterase / 3'-nucleotidase / 5'-nucleotidase: A4U99_00965, A4U99_02900; 5'-nucleotidase / UDP-sugar diphosphatase: A4U99_16375.
4. Adenosine <=> Inosine. Adenosine + H2O <=> Inosine + Ammonia (R01560, EC 3.5.4.4). Catalysed by purine-nucleoside/S-methyl-5'-thioadenosine phosphorylase / adenosine deaminase: A4U99_17385.
5. Inosine <=> Hypoxanthine. Inosine + Orthophosphate <=> Hypoxanthine + alpha-D-Ribose 1-phosphate (R01863, EC 2.4.2.1). Catalysed by purine-nucleoside phosphorylase: A4U99_16730; purine-nucleoside phosphorylase: A4U99_17525; purine-nucleoside/S-methyl-5'-thioadenosine phosphorylase / adenosine deaminase: A4U99_17385.
6. Hypoxanthine <=> Xanthine. Hypoxanthine + NAD+ + H2O <=> Xanthine + NADH + H+ (R01768, EC 1.17.1.4). Catalysed by xanthine dehydrogenase molybdenum-binding subunit: A4U99_00260; xanthine dehydrogenase FAD-binding subunit: A4U99_00265.
7. Xanthine <=> Urate. Xanthine + NAD+ + H2O <=> Urate + NADH + H+ (R02103, EC 1.17.1.4). Catalysed by xanthine dehydrogenase molybdenum-binding subunit: A4U99_00260; xanthine dehydrogenase FAD-binding subunit: A4U99_00265.

Reaction sequence 43 (genes listed for only part of it):
1. Uracil <=> 5,6-Dihydrouracil. Reaction R00978 or R00977. No gene is listed for this step.
2. 5,6-Dihydrouracil <=> 3-Ureidopropionate. 5,6-Dihydrouracil + H2O <=> 3-Ureidopropionate (R02269, EC 3.5.2.2). Catalysed by dihydropyrimidinase: A4U99_02230.
3. 3-Ureidopropionate <=> beta-Alanine. 3-Ureidopropionate + H2O <=> beta-Alanine + CO2 + Ammonia (R00905, EC 3.5.1.6). Catalysed by beta-ureidopropionase: A4U99_06200.
4. New starting compound: Thymine <=> (R)-5,6-Dihydrothymine. Reaction R01415 or R11026. No gene is listed for this step.
5. (R)-5,6-Dihydrothymine <=> (R)-3-Ureidoisobutyrate. (R)-5,6-Dihydrothymine + H2O <=> (R)-3-Ureidoisobutyrate (R03055, EC 3.5.2.2). Catalysed by dihydropyrimidinase: A4U99_02230.
6. (R)-3-Ureidoisobutyrate <=> (R)-3-Amino-2-methylpropanoate. (R)-3-Ureidoisobutyrate + H2O <=> (R)-3-Amino-2-methylpropanoate + CO2 + Ammonia (R04666, EC 3.5.1.6). Catalysed by beta-ureidopropionase: A4U99_06200.

Reaction sequence 44 (genes listed for only part of it):
1. IMP <=> Xanthosine 5'-phosphate. IMP + NAD+ + H2O <=> Xanthosine 5'-phosphate + NADH + H+ (R01130, EC 1.1.1.205). Catalysed by IMP dehydrogenase: A4U99_11275.
2. Xanthosine 5'-phosphate <=> GMP. ATP + Xanthosine 5'-phosphate + Ammonia <=> AMP + Diphosphate + GMP (R01230, EC 6.3.5.2). Catalysed by GMP synthase (glutamine-hydrolysing): A4U99_07100. Alternatively: ATP + Xanthosine 5'-phosphate + L-Glutamine + H2O <=> AMP + Diphosphate + GMP + L-Glutamate (R01231, EC 6.3.5.2). Catalysed by GMP synthase (glutamine-hydrolysing): A4U99_07100.
3. GMP <=> GDP. ATP + GMP <=> ADP + GDP (R00332, EC 2.7.4.8). Catalysed by guanylate kinase: A4U99_09165.
4. GDP <=> GTP. Reaction R00330. No gene is listed for this step.

Reaction sequence 45 (genes listed for only part of it):
1. UDP <=> dUDP. dUDP + Thioredoxin disulfide + H2O <=> Thioredoxin + UDP (R02018, EC 1.17.4.1). Catalysed by ribonucleoside-diphosphate reductase alpha chain: A4U99_14175.
2. dUDP <=> dUTP. Reaction R02331. No gene is listed for this step.
3. dUTP <=> dUMP. dUTP + H2O <=> dUMP + Diphosphate (R02100, EC 3.6.1.23). Catalysed by dUTP diphosphatase: A4U99_16085, A4U99_16970.
4. dUMP <=> dTMP. dUMP + 5,10-Methylenetetrahydrofolate <=> Dihydrofolate + dTMP (R02101, EC 2.1.1.45). Catalysed by thymidylate synthase: A4U99_02150.
5. dTMP <=> dTDP. ATP + dTMP <=> ADP + dTDP (R02094, EC 2.7.4.9). Catalysed by dTMP kinase: A4U99_05685.
6. dTDP <=> dTTP. Reaction R02093. No gene is listed for this step.

Reaction sequence 46:
1. GMP <=> Guanosine. GMP + H2O <=> Guanosine + Orthophosphate (R01227, EC 3.1.3.5). Catalysed by 2',3'-cyclic-nucleotide 2'-phosphodiesterase / 3'-nucleotidase / 5'-nucleotidase: A4U99_00965, A4U99_02900; 5'-nucleotidase / UDP-sugar diphosphatase: A4U99_16375.
2. Guanosine <=> Guanine. Guanosine + Orthophosphate <=> Guanine + alpha-D-Ribose 1-phosphate (R02147, EC 2.4.2.1). Catalysed by purine-nucleoside phosphorylase: A4U99_16730; purine-nucleoside phosphorylase: A4U99_17525; purine-nucleoside/S-methyl-5'-thioadenosine phosphorylase / adenosine deaminase: A4U99_17385.
3. Guanine <=> Xanthine. Guanine + H2O <=> Xanthine + Ammonia (R01676, EC 3.5.4.3). Catalysed by guanine deaminase: A4U99_14120.
4. Xanthine <=> Urate. Reaction R02103 (A4U99_00260, A4U99_00265), as in step 7 of reaction sequence 42.

Reaction sequence 47:
1. Chorismate <=> Prephenate (R01715, EC 5.4.99.5). Catalysed by chorismate mutase: A4U99_08125; chorismate mutase / prephenate dehydratase: A4U99_01770.
2. Prephenate <=> Phenylpyruvate. Prephenate <=> Phenylpyruvate + H2O + CO2 (R01373, EC 4.2.1.51). Catalysed by chorismate mutase / prephenate dehydratase: A4U99_01770.
3. Phenylpyruvate <=> L-Phenylalanine. L-Phenylalanine + 2-Oxoglutarate <=> Phenylpyruvate + L-Glutamate (R00694, EC 2.6.1.1, 2.6.1.9). Catalysed by aspartate aminotransferase: A4U99_09285; histidinol-phosphate aminotransferase: A4U99_10655.

Reaction sequence 48:
1. Chorismate <=> Prephenate. Reaction R01715 (A4U99_08125, A4U99_01770), as in step 1 of reaction sequence 47.
2. Prephenate <=> 3-(4-Hydroxyphenyl)pyruvate. Prephenate + NAD+ <=> 3-(4-Hydroxyphenyl)pyruvate + CO2 + NADH + H+ (R01728, EC 1.3.1.12). Catalysed by prephenate dehydrogenase: A4U99_16540.
3. 3-(4-Hydroxyphenyl)pyruvate <=> L-Tyrosine. L-Tyrosine + 2-Oxoglutarate <=> 3-(4-Hydroxyphenyl)pyruvate + L-Glutamate (R00734, EC 2.6.1.1, 2.6.1.9). Catalysed by aspartate aminotransferase: A4U99_09285; histidinol-phosphate aminotransferase: A4U99_10655.

Reaction sequence 49:
1. Dimethylallyl diphosphate + Isopentenyl diphosphate <=> Geranyl diphosphate. Dimethylallyl diphosphate + Isopentenyl diphosphate <=> Diphosphate + Geranyl diphosphate (R01658, EC 2.5.1.1). Catalysed by geranylgeranyl diphosphate synthase, type II: A4U99_09640.
2. Geranyl diphosphate + Isopentenyl diphosphate <=> trans,trans-Farnesyl diphosphate. Geranyl diphosphate + Isopentenyl diphosphate <=> Diphosphate + trans,trans-Farnesyl diphosphate (R02003, EC 2.5.1.10). Catalysed by geranylgeranyl diphosphate synthase, type II: A4U99_09640.
3. trans,trans-Farnesyl diphosphate + Isopentenyl diphosphate <=> Geranylgeranyl diphosphate. trans,trans-Farnesyl diphosphate + Isopentenyl diphosphate <=> Diphosphate + Geranylgeranyl diphosphate (R02061, EC 2.5.1.29). Catalysed by geranylgeranyl diphosphate synthase, type II: A4U99_09640.

Reaction sequence 50 (genes listed for only part of it):
1. L-Methionine <=> S-Adenosyl-L-methionine. Orthophosphate + Diphosphate + S-Adenosyl-L-methionine <=> ATP + L-Methionine + H2O (R00177, EC 2.5.1.6). Catalysed by S-adenosylmethionine synthetase: A4U99_04040.
2. S-Adenosyl-L-methionine <=> S-Adenosyl-L-homocysteine. S-Adenosyl-L-methionine + DNA cytosine <=> S-Adenosyl-L-homocysteine + 5-Methylcytosine in DNA (R04858, EC 2.1.1.37). Catalysed by DNA (cytosine-5)-methyltransferase 1: A4U99_01540, A4U99_02595, A4U99_18350.
3. S-Adenosyl-L-homocysteine <=> L-Homocysteine. S-Adenosyl-L-homocysteine + H2O <=> Adenosine + L-Homocysteine (R00192, EC 3.13.2.1). Catalysed by adenosylhomocysteinase: A4U99_04035.
4. L-Serine + L-Homocysteine <=> L-Cystathionine. Reaction R01290. No gene is listed for this step.

Reaction sequence 51 (genes listed for only part of it):
1. IMP <=> N6-(1,2-Dicarboxyethyl)-AMP. GTP + IMP + L-Aspartate <=> GDP + Orthophosphate + N6-(1,2-Dicarboxyethyl)-AMP (R01135, EC 6.3.4.4). Catalysed by adenylosuccinate synthase: A4U99_06140.
2. N6-(1,2-Dicarboxyethyl)-AMP <=> AMP. N6-(1,2-Dicarboxyethyl)-AMP <=> Fumarate + AMP (R01083, EC 4.3.2.2). Catalysed by adenylosuccinate lyase: A4U99_09290.
3. AMP <=> ADP. ATP + AMP <=> 2 ADP (R00127, EC 2.7.4.3). Catalysed by adenylate kinase: A4U99_01910.
4. ADP <=> ATP. Reaction R00331. No gene is listed for this step.

Reaction sequence 52 (genes listed for only part of it):
1. UMP <=> UDP. ATP + UMP <=> ADP + UDP (R00158, EC 2.7.4.22). Catalysed by uridylate kinase: A4U99_08825.
2. UDP <=> UTP. Reaction R00156. No gene is listed for this step.
3. UTP <=> CTP. ATP + UTP + Ammonia <=> ADP + Orthophosphate + CTP (R00571, EC 6.3.4.2). Catalysed by CTP synthase: A4U99_11010. Alternatively: ATP + UTP + L-Glutamine + H2O <=> ADP + Orthophosphate + CTP + L-Glutamate (R00573, EC 6.3.4.2). Catalysed by CTP synthase: A4U99_11010.
4. CTP <=> CDP. Reaction R00570. No gene is listed for this step.

Reaction sequence 53 (genes listed for only part of it):
1. L-Aspartate <=> Iminoaspartate. Reaction R00481 or R07410 or R07407. No gene is listed for this step.
2. Iminoaspartate <=> Quinolinate. Reaction R04292. No gene is listed for this step.
3. Quinolinate <=> Nicotinate D-ribonucleotide. Nicotinate D-ribonucleotide + Diphosphate + CO2 <=> Quinolinate + 5-Phospho-alpha-D-ribose 1-diphosphate (R03348, EC 2.4.2.19). Catalysed by nicotinate-nucleotide pyrophosphorylase (carboxylating): A4U99_15570.
4. Nicotinate D-ribonucleotide <=> Deamino-NAD+. ATP + Nicotinate D-ribonucleotide <=> Diphosphate + Deamino-NAD+ (R03005, EC 2.7.7.18). Catalysed by nicotinate-nucleotide adenylyltransferase: A4U99_12750.
5. Deamino-NAD+ <=> NAD+. ATP + Deamino-NAD+ + L-Glutamine + H2O <=> AMP + Diphosphate + NAD+ + L-Glutamate (R00257, EC 6.3.5.1). Catalysed by NAD+ synthase (glutamine-hydrolysing): A4U99_02000.

Reaction sequence 54 (genes listed for only part of it):
1. Pyruvate <=> (R)-2-Methylmalate. Reaction R07399. No gene is listed for this step.
2. (R)-2-Methylmalate <=> 2-Methylmaleate. (R)-2-Methylmalate <=> 2-Methylmaleate + H2O (R03896, EC 4.2.1.35). Catalysed by 3-isopropylmalate/(R)-2-methylmalate dehydratase large subunit: A4U99_09255; 3-isopropylmalate/(R)-2-methylmalate dehydratase small subunit: leuD.
3. 2-Methylmaleate <=> D-erythro-3-Methylmalate. 2-Methylmaleate + H2O <=> D-erythro-3-Methylmalate (R03898, EC 4.2.1.35). Catalysed by 3-isopropylmalate/(R)-2-methylmalate dehydratase large subunit: A4U99_09255; 3-isopropylmalate/(R)-2-methylmalate dehydratase small subunit: leuD.
4. D-erythro-3-Methylmalate <=> 2-Oxobutanoate. 2-Oxobutanoate + CO2 + NADH + H+ <=> D-erythro-3-Methylmalate + NAD+ (R00994, EC 1.1.1.85). Catalysed by 3-isopropylmalate dehydrogenase: A4U99_00790, A4U99_09265.

Reaction sequence 55 (genes listed for only part of it):
1. Propanoyl-CoA <=> (S)-Methylmalonyl-CoA. Reaction R01859. No gene is listed for this step.
2. (S)-Methylmalonyl-CoA <=> (R)-Methylmalonyl-CoA. (R)-Methylmalonyl-CoA <=> (S)-Methylmalonyl-CoA (R02765, EC 5.1.99.1). Catalysed by methylmalonyl-CoA/ethylmalonyl-CoA epimerase: A4U99_07510.
3. (R)-Methylmalonyl-CoA <=> Succinyl-CoA (R00833, EC 5.4.99.2). Catalysed by methylmalonyl-CoA mutase, N-terminal domain: A4U99_07525; methylmalonyl-CoA mutase, C-terminal domain: A4U99_07520.

Reaction sequence 56:
1. Starch <=> D-Glucose 1-phosphate. Starch + Orthophosphate <=> Amylose + D-Glucose 1-phosphate (R02111, EC 2.4.1.1). Catalysed by glycogen phosphorylase: A4U99_04245; 4-alpha-glucanotransferase: A4U99_07540.
2. D-Glucose 1-phosphate <=> D-Glucose 6-phosphate (R08639, EC 5.4.2.2). Catalysed by phosphoglucomutase: A4U99_13385.

Further reactions:
* 3-Oxopalmitoyl-CoA <=> Tetradecanoyl-CoA + Acetyl-CoA. Tetradecanoyl-CoA + Acetyl-CoA <=> CoA + 3-Oxopalmitoyl-CoA (R03991, EC 2.3.1.16). Catalysed by acetyl-CoA acyltransferase: A4U99_13610, A4U99_00555, A4U99_02435.
* 3-Oxotetradecanoyl-CoA <=> Lauroyl-CoA + Acetyl-CoA. Lauroyl-CoA + Acetyl-CoA <=> CoA + 3-Oxotetradecanoyl-CoA (R03858, EC 2.3.1.16). Catalysed by acetyl-CoA acyltransferase: A4U99_13610, A4U99_00555, A4U99_02435.
* 3-Oxododecanoyl-CoA <=> Decanoyl-CoA + Acetyl-CoA. Decanoyl-CoA + Acetyl-CoA <=> CoA + 3-Oxododecanoyl-CoA (R04742, EC 2.3.1.16). Catalysed by acetyl-CoA acyltransferase: A4U99_13610, A4U99_00555, A4U99_02435.
* 3-Oxodecanoyl-CoA <=> Octanoyl-CoA + Acetyl-CoA. Octanoyl-CoA + Acetyl-CoA <=> CoA + 3-Oxodecanoyl-CoA (R03778, EC 2.3.1.16). Catalysed by acetyl-CoA acyltransferase: A4U99_13610, A4U99_00555, A4U99_02435.
* 3-Oxooctanoyl-CoA <=> Hexanoyl-CoA + Acetyl-CoA. Hexanoyl-CoA + Acetyl-CoA <=> CoA + 3-Oxooctanoyl-CoA (R04747, EC 2.3.1.16). Catalysed by acetyl-CoA acyltransferase: A4U99_13610, A4U99_00555, A4U99_02435.
* Hexanoyl-CoA <=> trans-Hex-2-enoyl-CoA. Hexanoyl-CoA + FAD <=> trans-Hex-2-enoyl-CoA + FADH2 (R04751, EC 1.3.8.1). Catalysed by butyryl-CoA dehydrogenase: A4U99_15045.
* 3-Oxohexanoyl-CoA <=> Butanoyl-CoA + Acetyl-CoA. Acetyl-CoA + Butanoyl-CoA <=> CoA + 3-Oxohexanoyl-CoA (R01177, EC 2.3.1.16, 2.3.1.9). Catalysed by acetyl-CoA C-acetyltransferase: A4U99_00290, A4U99_00665, A4U99_13610, A4U99_15895; acetyl-CoA acyltransferase: A4U99_13610, A4U99_00555, A4U99_02435.
* Butanoyl-CoA <=> Crotonoyl-CoA. Butanoyl-CoA + FAD <=> FADH2 + Crotonoyl-CoA (R01175, EC 1.3.8.1). Catalysed by butyryl-CoA dehydrogenase: A4U99_15045.
* Crotonoyl-CoA <=> (S)-3-Hydroxybutanoyl-CoA. (S)-3-Hydroxybutanoyl-CoA <=> Crotonoyl-CoA + H2O (R03026, EC 4.2.1.150). Catalysed by short-chain-enoyl-CoA hydratase: A4U99_15055.
* Acetoacetyl-CoA <=> Acetyl-CoA. 2 Acetyl-CoA <=> CoA + Acetoacetyl-CoA (R00238, EC 2.3.1.16, 2.3.1.9). Catalysed by acetyl-CoA C-acetyltransferase: A4U99_00290, A4U99_00665, A4U99_13610, A4U99_15895; acetyl-CoA acyltransferase: A4U99_13610, A4U99_00555, A4U99_02435.
* 4-Hydroxybutyryl-CoA <=> Crotonoyl-CoA. 4-Hydroxybutyryl-CoA <=> Crotonoyl-CoA + H2O (R10782, EC 4.2.1.120). Catalysed by 4-hydroxybutyryl-CoA dehydratase / vinylacetyl-CoA-Delta-isomerase: A4U99_00480.
* 2-Hydroxy-2,4-pentadienoate <=> 4-Hydroxy-2-oxopentanoate. 2-Hydroxy-2,4-pentadienoate + H2O <=> 4-Hydroxy-2-oxopentanoate (R02601, EC 4.2.1.80). Catalysed by 2-keto-4-pentenoate hydratase: A4U99_15560.
* 4-Hydroxy-2-oxopentanoate <=> Pyruvate + Acetaldehyde. Acetaldehyde + Pyruvate <=> 4-Hydroxy-2-oxopentanoate (R00750, EC 4.1.3.39). Catalysed by 4-hydroxy 2-oxovalerate aldolase: A4U99_15550.
* Acetaldehyde <=> Acetyl-CoA. Acetaldehyde + CoA + NAD+ <=> Acetyl-CoA + NADH + H+ (R00228, EC 1.2.1.10). Catalysed by acetaldehyde dehydrogenase (acetylating): A4U99_02265, A4U99_13295; acetaldehyde dehydrogenase: A4U99_15555.
* Propanal <=> Propanoyl-CoA. Propanal + NAD+ + CoA <=> Propanoyl-CoA + NADH + H+ (R09097, EC 1.2.1.87). Catalysed by propionaldehyde dehydrogenase: A4U99_10740.
* 3-Oxo-OPC8-CoA <=> OPC6-CoA. OPC6-CoA + Acetyl-CoA <=> CoA + 3-Oxo-OPC8-CoA (R07891, EC 2.3.1.16). Catalysed by acetyl-CoA acyltransferase: A4U99_13610, A4U99_00555, A4U99_02435.
* 3-Oxo-OPC6-CoA <=> OPC4-CoA. OPC4-CoA + Acetyl-CoA <=> CoA + 3-Oxo-OPC6-CoA (R07895, EC 2.3.1.16). Catalysed by acetyl-CoA acyltransferase: A4U99_13610, A4U99_00555, A4U99_02435.
* 3-Oxo-OPC4-CoA <=> (+)-7-Isojasmonic acid CoA. (+)-7-Isojasmonic acid CoA + Acetyl-CoA <=> CoA + 3-Oxo-OPC4-CoA (R07899, EC 2.3.1.16). Catalysed by acetyl-CoA acyltransferase: A4U99_13610, A4U99_00555, A4U99_02435.
* (R)-3-Hydroxybutanoyl-CoA <=> Crotonoyl-CoA. (R)-3-Hydroxybutanoyl-CoA <=> Crotonoyl-CoA + H2O (R03027, EC 4.2.1.55). Catalysed by 3-hydroxybutyryl-CoA dehydratase: A4U99_15190, A4U99_15635, A4U99_17360.
* (2S)-Ethylmalonyl-CoA <=> (2R)-Ethylmalonyl-CoA (R09979, EC 5.1.99.1). Catalysed by methylmalonyl-CoA/ethylmalonyl-CoA epimerase: A4U99_07510.
* 2-Oxoglutarate <=> L-Glutamate. L-Glutamate + NADP+ + H2O <=> 2-Oxoglutarate + Ammonia + NADPH + H+ (R00248, EC 1.4.1.13, 1.4.1.4). Catalysed by glutamate dehydrogenase (NADP+): A4U99_05815; glutamate synthase (NADPH) large chain: A4U99_10985; glutamate synthase (NADPH) small chain: A4U99_08580, A4U99_10980.
* 7,8-Dihydroneopterin 3'-triphosphate <=> 7,8-Dihydroneopterin. 7,8-Dihydroneopterin 3'-triphosphate + 3 H2O <=> 7,8-Dihydroneopterin + 3 Orthophosphate (R04620, EC 3.1.3.1). Catalysed by alkaline phosphatase: A4U99_12870.
* Dihydrofolate <=> Tetrahydrofolate. Tetrahydrofolate + NAD+ <=> Dihydrofolate + NADH + H+ (R00936, EC 1.5.1.3). Catalysed by dihydrofolate reductase: A4U99_02155.
* Dihydrofolate <=> Tetrahydrofolate. Tetrahydrofolate + NADP+ <=> Dihydrofolate + NADPH + H+ (R00939, EC 1.5.1.3). Catalysed by dihydrofolate reductase: A4U99_02155.
* 5-Methylthio-D-ribose <=> S-Methyl-5-thio-D-ribose 1-phosphate. ATP + 5-Methylthio-D-ribose <=> ADP + S-Methyl-5-thio-D-ribose 1-phosphate (R04143, EC 2.7.1.100). Catalysed by 5-methylthioribose kinase: A4U99_10830.
* 5'-Methylthioadenosine <=> S-Methyl-5-thio-D-ribose 1-phosphate. 5'-Methylthioadenosine + Orthophosphate <=> Adenine + S-Methyl-5-thio-D-ribose 1-phosphate (R01402, EC 2.4.2.28). Catalysed by purine-nucleoside/S-methyl-5'-thioadenosine phosphorylase / adenosine deaminase: A4U99_17385.
* S-Methyl-5-thio-D-ribose 1-phosphate <=> S-Methyl-5-thio-D-ribulose 1-phosphate (R04420, EC 5.3.1.23). Catalysed by methylthioribose-1-phosphate isomerase: A4U99_08625.
* Dolichyl phosphate D-mannose + [Protein]-L-serine <=> (Man)1 (Ser/Thr)1. Dolichyl phosphate D-mannose + [Protein]-L-serine <=> Dolichyl phosphate + G13027 (R07620, EC 2.4.1.109). Catalysed by dolichyl-phosphate-mannose-protein mannosyltransferase: A4U99_04200.
* D-Glycerate <=> 2-Phospho-D-glycerate. D-Glycerate + ATP <=> 2-Phospho-D-glycerate + ADP (R08572, EC 2.7.1.165). Catalysed by glycerate 2-kinase: A4U99_15380.
* alpha-D-Glucose 6-phosphate <=> beta-D-Glucose 6-phosphate (R02739, EC 5.3.1.9). Catalysed by glucose-6-phosphate isomerase: A4U99_01135, A4U99_02110; glucose-6-phosphate isomerase, archaeal: A4U99_17870.
* 2-Phosphoglycolate <=> Glycolate. 2-Phosphoglycolate + H2O <=> Glycolate + Orthophosphate (R01334, EC 3.1.3.18). Catalysed by phosphoglycolate phosphatase: A4U99_08015, A4U99_14680, A4U99_17465.
* Uridine <=> alpha-D-Ribose 1-phosphate. Uridine + Orthophosphate <=> Uracil + alpha-D-Ribose 1-phosphate (R01876, EC 2.4.2.3). Catalysed by uridine phosphorylase: A4U99_10460.
* Riboflavin <=> FMN. ATP + Riboflavin <=> ADP + FMN (R00549, EC 2.7.1.26). Catalysed by riboflavin kinase / FMN adenylyltransferase: A4U99_16440.
* FMN <=> FAD. ATP + FMN <=> Diphosphate + FAD (R00161, EC 2.7.7.2). Catalysed by riboflavin kinase / FMN adenylyltransferase: A4U99_16440.
* Adenylyl-[sulfur-carrier protein] <=> Thiocarboxy-[sulfur-carrier protein]. [Enzyme]-S-sulfanylcysteine + Adenylyl-[sulfur-carrier protein] + Reduced acceptor <=> AMP + Thiocarboxy-[sulfur-carrier protein] + [Enzyme]-cysteine + Acceptor (R07461, EC 2.8.1.4). Catalysed by tRNA uracil 4-sulfurtransferase: A4U99_17615.
* Xylitol <=> D-Xylulose. Xylitol + NAD+ <=> D-Xylulose + NADH + H+ (R01896, EC 1.1.1.14). Catalysed by L-iditol 2-dehydrogenase: A4U99_04395, A4U99_13685, A4U99_17805, A4U99_17895.
* D-Xylulose <=> D-Xylulose 5-phosphate. ATP + D-Xylulose <=> ADP + D-Xylulose 5-phosphate (R01639, EC 2.7.1.17). Catalysed by xylulokinase: A4U99_17835.
* (3S)-3-Hydroxyadipyl-CoA <=> 3-Oxoadipyl-CoA. (3S)-3-Hydroxyadipyl-CoA + NAD+ <=> 3-Oxoadipyl-CoA + NADH + H+ (R06941, EC 1.1.1.157). Catalysed by 3-hydroxybutyryl-CoA dehydrogenase: A4U99_06995, A4U99_13605, A4U99_15050, A4U99_15500, A4U99_15870.
* 3-Oxoadipyl-CoA <=> Succinyl-CoA. Succinyl-CoA + Acetyl-CoA <=> CoA + 3-Oxoadipyl-CoA (R00829, EC 2.3.1.16). Catalysed by acetyl-CoA acyltransferase: A4U99_13610, A4U99_00555, A4U99_02435.
* 2,5-Diamino-6-(5-phospho-D-ribosylamino)pyrimidin-4(3H)-one <=> 2,5-Diamino-6-(5-phospho-D-ribitylamino)pyrimidin-4(3H)-one. 2,5-Diamino-6-(5-phospho-D-ribosylamino)pyrimidin-4(3H)-one + NADH + H+ <=> 2,5-Diamino-6-(5-phospho-D-ribitylamino)pyrimidin-4(3H)-one + NAD+ (R09375, EC 1.1.1.302). Catalysed by 2,5-diamino-6-(ribosylamino)-4(3H)-pyrimidinone 5'-phosphate reductase: A4U99_18140.
* ADP <=> dADP. dADP + Thioredoxin disulfide + H2O <=> Thioredoxin + ADP (R02017, EC 1.17.4.1). Catalysed by ribonucleoside-diphosphate reductase alpha chain: A4U99_14175.
* GDP <=> dGDP. dGDP + Thioredoxin disulfide + H2O <=> GDP + Thioredoxin (R02019, EC 1.17.4.1). Catalysed by ribonucleoside-diphosphate reductase alpha chain: A4U99_14175.
* CDP <=> dCDP. dCDP + Thioredoxin disulfide + H2O <=> Thioredoxin + CDP (R02024, EC 1.17.4.1). Catalysed by ribonucleoside-diphosphate reductase alpha chain: A4U99_14175.
* L-Leucine <=> 4-Methyl-2-oxopentanoate. L-Leucine + 2-Oxoglutarate <=> 4-Methyl-2-oxopentanoate + L-Glutamate (R01090, EC 2.6.1.42). Catalysed by branched-chain amino acid aminotransferase: A4U99_00860.
* (S)-3-Hydroxy-3-methylglutaryl-CoA <=> Acetoacetate. (S)-3-Hydroxy-3-methylglutaryl-CoA <=> Acetyl-CoA + Acetoacetate (R01360, EC 4.1.3.4). Catalysed by hydroxymethylglutaryl-CoA lyase: A4U99_06905, A4U99_15810.
* Oxaloacetate <=> L-Aspartate. L-Aspartate + 2-Oxoglutarate <=> Oxaloacetate + L-Glutamate (R00355, EC 2.6.1.1). Catalysed by aspartate aminotransferase: A4U99_09285.
* CO2 <=> Formylmethanofuran. Formylmethanofuran + 2 Oxidized ferredoxin + H2O <=> Methanofuran + 2 Reduced ferredoxin + CO2 + 2 H+ (R03015, EC 1.2.7.12). Catalysed by formylmethanofuran dehydrogenase subunit E: A4U99_13415.
* Anthraniloyl-CoA <=> 2-Methylquinolin-4-ol. Anthraniloyl-CoA + 2 Malonyl-CoA <=> 2-Methylquinolin-4-ol + 3 CO2 + 3 CoA (R12049, EC 2.3.1.-). Catalysed by acyl carrier protein: A4U99_11835, A4U99_12790.
* Indoleglycerol phosphate <=> Indole. Indoleglycerol phosphate <=> Indole + D-Glyceraldehyde 3-phosphate (R02340, EC 4.2.1.20). Catalysed by tryptophan synthase beta chain: A4U99_00365.
* 2-Dehydropantoate <=> (R)-Pantoate. (R)-Pantoate + NADP+ <=> 2-Dehydropantoate + NADPH + H+ (R02472, EC 1.1.1.169). Catalysed by 2-dehydropantoate 2-reductase: A4U99_15795.
* Nitrogen <=> Ammonia. 16 ATP + Nitrogen + 8 Reduced ferredoxin + 8 H+ + 16 H2O <=> 16 Orthophosphate + 16 ADP + 8 Oxidized ferredoxin + 2 Ammonia + Hydrogen (R05185, EC 1.18.6.1). Catalysed by nitrogenase iron protein NifH: A4U99_06700.
* 5,10-Methylenetetrahydrofolate <=> 5-Methyltetrahydrofolate. 5-Methyltetrahydrofolate + NAD+ <=> 5,10-Methylenetetrahydrofolate + NADH + H+ (R07168, EC 1.5.1.54). Catalysed by methionine synthase / methylenetetrahydrofolate reductase (NADH): A4U99_10405.
* 2-Oxo-3-hydroxy-4-phosphobutanoate <=> O-Phospho-4-hydroxy-L-threonine. O-Phospho-4-hydroxy-L-threonine + 2-Oxoglutarate <=> 2-Oxo-3-hydroxy-4-phosphobutanoate + L-Glutamate (R05085, EC 2.6.1.52). Catalysed by phosphoserine aminotransferase: A4U99_03605.
* Thiamin monophosphate <=> Thiamine. Thiamin monophosphate + H2O <=> Thiamine + Orthophosphate (R02135, EC 3.1.3.1, 3.1.3.100). Catalysed by alkaline phosphatase: A4U99_12870; ribosome biogenesis GTPase / thiamine phosphate phosphatase: A4U99_07200, A4U99_09225.
* Thiamine <=> Thiamin diphosphate. ATP + Thiamine <=> AMP + Thiamin diphosphate (R00619, EC 2.7.6.2). Catalysed by thiamine pyrophosphokinase: A4U99_09230.
* 2-trans,6-trans-Farnesal <=> Farnesoic acid. 2-trans,6-trans-Farnesal + NAD+ + H2O <=> Farnesoic acid + NADH + H+ (R08146, EC 1.2.1.3). Catalysed by aldehyde dehydrogenase (NAD+): A4U99_05100.
* L-Threonine <=> 2-Oxobutanoate. L-Threonine <=> 2-Oxobutanoate + Ammonia (R00996, EC 4.3.1.19). Catalysed by threonine dehydratase: A4U99_05270.
* Ammonia <=> L-Glutamine. ATP + L-Glutamate + Ammonia <=> ADP + Orthophosphate + L-Glutamine (R00253, EC 6.3.1.2). Catalysed by glutamine synthetase: A4U99_10995, A4U99_11155.
* Indoleglycerol phosphate <=> L-Tryptophan. L-Serine + Indoleglycerol phosphate <=> L-Tryptophan + D-Glyceraldehyde 3-phosphate + H2O (R02722, EC 4.2.1.20). Catalysed by tryptophan synthase beta chain: A4U99_00365.
* L-Arginine <=> L-Ornithine + Urea. L-Arginine + H2O <=> L-Ornithine + Urea (R00551, EC 3.5.3.1). Catalysed by arginase: A4U99_15135.
* Propanoyl-CoA <=> Propenoyl-CoA. Electron-transferring flavoprotein + Propanoyl-CoA <=> Reduced electron-transferring flavoprotein + Propenoyl-CoA (R04432, EC 1.3.8.1). Catalysed by butyryl-CoA dehydrogenase: A4U99_15045.
* L-Xylulose 5-phosphate <=> L-Ribulose 5-phosphate. L-Ribulose 5-phosphate <=> L-Xylulose 5-phosphate (R03244, EC 5.1.3.22). Catalysed by L-ribulose-5-phosphate 3-epimerase: A4U99_00685, A4U99_15835.
* L-Serine <=> Pyruvate. L-Serine <=> Pyruvate + Ammonia (R00220, EC 4.3.1.17, 4.3.1.19). Catalysed by L-serine dehydratase: A4U99_02180, A4U99_02185; threonine dehydratase: A4U99_05270.
* 3-Aminopropanal <=> beta-Alanine. 3-Aminopropanal + NAD+ + H2O <=> beta-Alanine + NADH + H+ (R00904, EC 1.2.1.3). Catalysed by aldehyde dehydrogenase (NAD+): A4U99_05100.
* UDP-N-acetyl-2-amino-2-deoxy-D-glucuronate <=> UDP-2-acetamido-2-deoxy-alpha-D-ribo-hex-3-uluronate. UDP-N-acetyl-2-amino-2-deoxy-D-glucuronate + NAD+ <=> UDP-2-acetamido-2-deoxy-alpha-D-ribo-hex-3-uluronate + NADH + H+ (R10140, EC 1.1.1.335). Catalysed by UDP-N-acetyl-2-amino-2-deoxyglucuronate dehydrogenase: A4U99_06465.
* Decaprenol phosphate + UDP-N-acetyl-D-glucosamine <=> GlcNAc-pyrophosphoryldecaprenol. UDP-N-acetyl-D-glucosamine + Decaprenol phosphate <=> UMP + GlcNAc-pyrophosphoryldecaprenol (R12075, EC 2.7.8.35). Catalysed by UDP-GlcNAc:undecaprenyl-phosphate/decaprenyl-phosphate GlcNAc-1-phosphate transferase: A4U99_10285.
* Agmatine <=> Putrescine. Agmatine + H2O <=> Putrescine + Urea (R01157, EC 3.5.3.11). Catalysed by agmatinase: A4U99_10670, A4U99_16835.
* N4-Acetylaminobutanal <=> 4-Acetamidobutanoate. N4-Acetylaminobutanal + NAD+ + H2O <=> 4-Acetamidobutanoate + NADH + H+ (R05050, EC 1.2.1.3). Catalysed by aldehyde dehydrogenase (NAD+): A4U99_05100.
* Sulfite <=> Hydrogen sulfide. Hydrogen sulfide + 3 NADP+ + 3 H2O <=> Sulfite + 3 NADPH + 3 H+ (R00858, EC 1.8.1.2). Catalysed by anaerobic sulfite reductase subunit C: A4U99_02970; anaerobic sulfite reductase subunit A: A4U99_02960; anaerobic sulfite reductase subunit B: A4U99_02965.
* 1-Acyl-sn-glycerol 3-phosphate <=> Phosphatidate. Phosphatidate + CoA <=> 1-Acyl-sn-glycerol 3-phosphate + Acyl-CoA (R02241, EC 2.3.1.51). Catalysed by 1-acyl-sn-glycerol-3-phosphate acyltransferase: A4U99_09090.
* 2,5-Dioxopentanoate <=> 2-Oxoglutarate. 2,5-Dioxopentanoate + NADP+ + H2O <=> 2-Oxoglutarate + NADPH + H+ (R00264, EC 1.2.1.3). Catalysed by aldehyde dehydrogenase (NAD+): A4U99_05100.
* (S)-1-Pyrroline-5-carboxylate <=> L-Proline. L-Proline + NAD+ <=> (S)-1-Pyrroline-5-carboxylate + NADH + H+ (R01248, EC 1.5.1.2). Catalysed by pyrroline-5-carboxylate reductase: A4U99_07255.
* alpha-D-Glucose 6-phosphate <=> D-Glucose 1-phosphate. D-Glucose 1-phosphate <=> alpha-D-Glucose 6-phosphate (R00959, EC 5.4.2.2). Catalysed by phosphoglucomutase: A4U99_13385.
* Phosphatidate <=> CDP-diacylglycerol. CTP + Phosphatidate <=> Diphosphate + CDP-diacylglycerol (R01799, EC 2.7.7.41). Catalysed by phosphatidate cytidylyltransferase: A4U99_08840.
* L-Ornithine <=> D-Ornithine (R00672, EC 5.1.1.12). Catalysed by ornithine racemase: A4U99_03650, A4U99_15130.
* L-Arogenate <=> L-Phenylalanine. L-Arogenate <=> L-Phenylalanine + H2O + CO2 (R00691, EC 4.2.1.51). Catalysed by chorismate mutase / prephenate dehydratase: A4U99_01770.
* UDP-N-acetyl-alpha-D-glucosamine <=> UDP-N-acetyl-D-mannosamine (R00420, EC 5.1.3.14). Catalysed by UDP-N-acetylglucosamine 2-epimerase (non-hydrolysing): A4U99_10280.
* Hexadecanoic acid <=> Palmitoyl-CoA. ATP + Hexadecanoic acid + CoA <=> AMP + Palmitoyl-CoA + Diphosphate (R01280, EC 6.2.1.3). Catalysed by long-chain-fatty-acid---CoA ligase: A4U99_00525.
* Ubiquinone + NADH + H+ => Ubiquinol + NAD+. Ubiquinone + NADH + H+ + 4 H+ <=> Ubiquinol + NAD+ + 4 H+ (R11945, EC 7.1.1.2). Catalysed by NADH-quinone oxidoreductase subunit E: A4U99_00380; NADH-quinone oxidoreductase subunit F: A4U99_00375.
* D-Ribose 5-phosphate <=> 5-Phospho-alpha-D-ribose 1-diphosphate. ATP + D-Ribose 5-phosphate <=> AMP + 5-Phospho-alpha-D-ribose 1-diphosphate (R01049, EC 2.7.6.1). Catalysed by ribose-phosphate pyrophosphokinase: A4U99_00320.
* ADP + Orthophosphate <=> ATP + H2O. ATP + H2O <=> ADP + Orthophosphate (R00086, EC 3.6.1.15). Catalysed by nucleoside-triphosphatase: A4U99_10550.
* 2-Oxoadipate <=> Glutaryl-CoA. 2-Oxoadipate + CoA + NAD+ <=> Glutaryl-CoA + CO2 + NADH + H+ (R01933, EC 1.2.1.-). Catalysed by dihydrolipoyl dehydrogenase: A4U99_06850, A4U99_13640, A4U99_15015.
* Sulfoacetaldehyde <=> 2-Hydroxyethanesulfonate. 2-Hydroxyethanesulfonate + NAD+ <=> Sulfoacetaldehyde + NADH + H+ (R13009, EC 1.1.1.433). Catalysed by sulfoacetaldehyde reductase (NADH): A4U99_15655.
* Malonyl-[acyl-carrier protein] + Hexadecanoyl-[acp] <=> 3-Oxostearoyl-[acp]. Hexadecanoyl-[acp] + Malonyl-[acyl-carrier protein] <=> 3-Oxostearoyl-[acp] + Acyl-carrier protein + CO2 (R07762, EC 2.3.1.179). Catalysed by 3-oxoacyl-[acyl-carrier-protein] synthase II: A4U99_11880.
* 3-Oxostearoyl-[acp] <=> (3R)-3-Hydroxyoctadecanoyl-[acyl-carrier protein]. 3-Oxostearoyl-[acp] + NADPH + H+ <=> (3R)-3-Hydroxyoctadecanoyl-[acyl-carrier protein] + NADP+ (R07763, EC 1.1.1.100). Catalysed by 3-oxoacyl-[acyl-carrier protein] reductase: A4U99_06830, A4U99_11875, A4U99_17540.
* (3R)-3-Hydroxyoctadecanoyl-[acyl-carrier protein] <=> (2E)-Octadecenoyl-[acp]. (3R)-3-Hydroxyoctadecanoyl-[acyl-carrier protein] <=> (2E)-Octadecenoyl-[acp] + H2O (R07764, EC 2.3.1.-, 4.2.1.-). Catalysed by 3-hydroxyacyl-[acyl-carrier-protein] dehydratase: A4U99_00490, A4U99_11885.
* (2E)-Octadecenoyl-[acp] <=> Octadecanoyl-[acyl-carrier protein]. (2E)-Octadecenoyl-[acp] + NADH + H+ <=> Octadecanoyl-[acyl-carrier protein] + NAD+ (R07765, EC 1.3.1.9). Catalysed by enoyl-[acyl-carrier protein] reductase II: A4U99_11865.

Name of this pathway: Metabolic pathways - Flavonifractor plautii
KEGG pathway fpla01100
